AGORA2 Acinetobacter baumannii AB 2007 16 25 01 7: Pyrimidine synthesis
Organism: Acinetobacter baumannii AB 2007 16 25 01 7
9 reactions and 17 genes.

1. Carbamoyl-Phosphate Synthase (Glutamine-Hydrolysing) (CBPS), EC 6.3.5.5
   2 ATP + L-glutamine + H2O + Bicarbonate → 2 ADP + Carbamoyl phosphate + L-glutamate + 2 H+ + phosphate  (cytosol)
   Genes: 1221253.3.530_1.peg or 1221253.3.531_4.peg

2. aspartate carbamoyltransferase (ASPCT), EC 2.1.3.2
   L-aspartate + Carbamoyl phosphate → N-Carbamoyl-L-aspartate + H+ + phosphate  (cytosol)
   Genes: 1221253.3.2742_5.peg

3. Dihydroorotase (DHORTS), EC 3.5.2.3
   (S)-dihydroorotate + H2O ⇌ N-Carbamoyl-L-aspartate + H+  (cytosol)
   Genes: 1221253.3.112_6.peg or 1221253.3.2741_6.peg

4. CTP Synthase (Glutamine) (CTPS2), EC 6.3.4.2
   ATP + L-glutamine + H2O + UTP → ADP + CTP + L-glutamate + 2 H+ + phosphate  (cytosol)
   Genes: 1221253.3.3671_19.peg

5. dihydoorotic acid dehydrogenase (quinone8) (DHORD2), EC 1.3.5.2
   (S)-dihydroorotate + Ubiquinone-8 → Orotate + Ubiquinol-8  (cytosol)
   Genes: 1221253.3.469_7.peg

6. Orotidine-5-phosphate pyrophosphate phosphoribosyltransferase (OROTPT), EC 2.4.2.10
   Orotate + 5-Phospho-alpha-D-ribose 1-diphosphate → Orotidine 5-phosphate + Diphosphate  (cytosol)
   Genes: 1221253.3.2176_13.peg

7. Orotidine-5-Phosphate Decarboxylase (OMPDC), EC 4.1.1.23
   H+ + Orotidine 5-phosphate → CO2 + UMP  (cytosol)
   Genes: 1221253.3.2606_14.peg

8. dihydroorotic acid (menaquinone-8) (DHORD5), EC 1.3.5.2
   (S)-dihydroorotate + Menaquinone 8 → Menaquinol 8 + Orotate  (cytosol)
   Genes: 1221253.3.469_7.peg

9. yUMP synthetase (YUMPS), EC 4.2.1.70
   alpha-D-Ribose 5-phosphate + uracil ⇌ H2O + Pseudouridine 5-phosphate  (cytosol)
   Genes: ((B749_RS0106075 or B749_RS0103665) and B749_RS0108260) or (B749_RS0106180 and B749_RS0106925 and unknown gene and (B749_RS0103750 or B749_RS0119295) and unknown gene and B749_RS0107065)

Genes: 1221253.3.2742_5.peg, 1221253.3.530_1.peg, 1221253.3.531_4.peg, 1221253.3.3671_19.peg, 1221253.3.469_7.peg, 1221253.3.112_6.peg, 1221253.3.2741_6.peg, 1221253.3.2606_14.peg, 1221253.3.2176_13.peg, B749_RS0106075, B749_RS0103665, B749_RS0108260, B749_RS0106180, B749_RS0106925, B749_RS0103750, B749_RS0119295, B749_RS0107065